De Novo Triacylglycerol Biosynthesis TG(a-21:0/14:0/i-20:0) (SMP0106722, PW107763)

Organism: Rattus norvegicus
Category: Metabolic

Description:
A triglyceride (TG, triacylglycerol, TAG, or triacylglyceride) is an ester derived from glycerol and three fatty acids. Triglycerides are the main constituents of body fat in humans and other animals, as well as vegetable fat. They are also present in the blood to enable the bidirectional transference of adipose fat and blood glucose from the liver, and are a major component of human skin oils (Wikipedia). De novo biosynthesis of triglycerides is also known as the phosphatidic acid pathway, and it is mainly associated with the liver and adipose tissue. All membrane-localized enzymes are coloured dark green in the image. First, dihydroxyacetone phosphate (or glycerone phosphate) from glycolysis is used by the cytosolic enzyme glycerol-3-phosphate dehydrogenase [NAD(+)] to synthesize sn-glycerol 3-phosphate. Second, the mitochondrial outer membrane enzyme glycerol-3-phosphate acyltransferase esterifies an acyl-group to the sn-1 position of sn-glycerol 3-phosphate to form 1-acyl-sn-glycerol 3-phosphate (lysophosphatidic acid or LPA). The next three steps are localized to the endoplasmic reticulum membrane. The enzyme 1-acyl-sn-glycerol-3-phosphate acyltransferase converts LPA into phosphatidic acid (1,2-diacyl-sn-glycerol 3-phosphate) by esterifying an acyl-group to the sn-2 position of the glycerol backbone. Next, magnesium-dependent phosphatidate phosphatase catalyzes the conversion of phosphatidic acid into diacylglycerol. Last, the enzyme diacylglycerol O-acyltransferase synthesizes triacylglycerol from diacylglycerol and a fatty acyl-CoA.

Reactions and transport:
1. NADH + Dihydroxyacetone phosphate + Hydrogen Ion => NAD + Glycerol 3-phosphate; catalyst: Glycerol-3-phosphate dehydrogenase [NAD(+)], cytoplasmic (Gpd1l)
2. Anteisoheneicosanoyl-CoA + Glycerol 3-phosphate => Coenzyme A + LPA(a-21:0/0:0); catalyst: Glycerol-3-phosphate acyltransferase 2, mitochondrial (Gpat2)
3. Transport: LPA(a-21:0/0:0) [Mitochondrial Outer Membrane] => LPA(a-21:0/0:0) [Endoplasmic Reticulum Membrane]
4. LPA(a-21:0/0:0) + Tetradecanoyl-CoA => Coenzyme A + PA(a-21:0/14:0); catalyst: 1-acylglycerol-3-phosphate O-acyltransferase 1
5. Water + PA(a-21:0/14:0) => DG(a-21:0/14:0/0:0) + Phosphate; catalyst: Lipin 2
6. DG(a-21:0/14:0/0:0) + Isoeicosanoyl-CoA => Coenzyme A + TG(a-21:0/14:0/i-20:0); catalyst: Diacylglycerol O-acyltransferase (Dgat1)

Linked pathways:
Glycolysis via Dihydroxyacetone phosphate

Proteins:
Glycerol-3-phosphate dehydrogenase [NAD(+)] (Gpd1l, D3ZAP9); Glycerol-3-phosphate acyltransferase 2, mitochondrial (Gpat2, D3ZI76); 1-acylglycerol-3-phosphate O-acyltransferase 1; Lipin 2; Diacylglycerol O-acyltransferase 1 (Dgat1, Q9ERM3)

Metabolites:
Anteisoheneicosanoyl-CoA; Coenzyme A; DG(a-21:0/14:0/0:0); Dihydroxyacetone phosphate; Glycerol 3-phosphate; Hydrogen Ion; Isoeicosanoyl-CoA; LPA(a-21:0/0:0); NAD; NADH; PA(a-21:0/14:0); Phosphate; TG(a-21:0/14:0/i-20:0); Tetradecanoyl-CoA; Water